Rectum.out.p_ctg.gfa.seq.fa.len.circular.fa.137 (ParkinsonLab/ChickenGIT_modeling): formaldehyde oxidation I
Organism: an organism or community that the file does not name
4 reactions and 1 gene.

- D-glucose-6-phosphate <=> D-fructose-6-phosphate in the cytosol. D-glucose-6-phosphate aldose-ketose-isomerase (EC 5.3.1.9), encoded by Rectum_out_p_ctg_gfa_seq_fa_len_circular_1197154_1198485.
- beta-D-Glucose 6-phosphate <=> D-fructose-6-phosphate in the cytosol. beta-D-Glucose 6-phosphate ketol-isomerase (EC 5.3.1.9), encoded by Rectum_out_p_ctg_gfa_seq_fa_len_circular_1197154_1198485.
- D-glucose-6-phosphate <=> beta-D-Glucose 6-phosphate in the cytosol. alpha-D-Glucose 6-phosphate ketol-isomerase (EC 5.3.1.9), encoded by Rectum_out_p_ctg_gfa_seq_fa_len_circular_1197154_1198485.
- 6-O-phosphonato-alpha-D-glucopyranose <=> 6-O-phosphonato-beta-D-fructofuranose in the cytosol. alpha-D-Glucose 6-phosphate ketol-isomerase (EC 5.3.1.9), encoded by Rectum_out_p_ctg_gfa_seq_fa_len_circular_1197154_1198485.